Pyruvate metabolism in Geitlerinema sp. PCC 7407
Subsystem of Path2Models BMID000000142112, a genome-scale metabolic model of Geitlerinema sp. PCC 7407. It holds 30 reactions and 32 genes.
The model assigns no subsystems; reactions are grouped by the KEGG pathway of their KEGG reaction, so a group may be only a fragment of its pathway. Arrows are two-way because the pipeline did not curate directions.

1. ATP:acetate phosphotransferase, EC 2.7.2.1, 2.7.2.15
   acetyl phosphate(2-) + ADP ⇌ acetate + ATP  (intracellular)
   Genes: GEI7407_0479

2. ATP:acetate adenylyltransferase, EC 6.2.1.1
   H(+) + acetate + ATP ⇌ diphosphate(3-) + acetyl AMP  (intracellular)
   Genes: GEI7407_3086

3. acetyl adenylate:CoA acetyltransferase, EC 6.2.1.1
   H(+) + AMP + acetyl-CoA(4-) ⇌ CoA + acetyl AMP  (intracellular)
   Genes: GEI7407_3086

4. diphosphate:acetate phosphotransferase, EC 2.7.2.12
   acetyl phosphate(2-) + phosphate ⇌ diphosphate(3-) + acetate  (intracellular)
   Genes: GEI7407_0479

5. Acetyl phosphate phosphohydrolase, EC 3.6.1.7
   H2O + acetyl phosphate(2-) ⇌ H(+) + acetate + phosphate  (intracellular)
   Genes: GEI7407_3783

6. Acetate:CoA ligase (ADP-forming), EC 6.2.1.13
   CoA + acetate + ATP ⇌ acetyl-CoA(4-) + ADP + phosphate  (intracellular)
   Genes: GEI7407_3086

7. acetyl-CoA:enzyme N6-(dihydrolipoyl)lysine S-acetyltransferase, EC 2.3.1.12
   dihydrolipoylprotein + acetyl-CoA(4-) ⇌ CoA + [Dihydrolipoyllysine-residue acetyltransferase] S-acetyldihydrolipoyllysine  (intracellular)
   Genes: GEI7407_1183 or GEI7407_1189 or GEI7407_2555 or GEI7407_2776

8. R03270, EC 1.2.4.1
   H(+) + [Dihydrolipoyllysine-residue acetyltransferase] S-acetyldihydrolipoyllysine + Thiamine diphosphate ⇌ 2-Hydroxyethyl-ThPP + Enzyme N6-(lipoyl)lysine  (intracellular)
   Genes: GEI7407_2555 or GEI7407_2776 or GEI7407_1183 or GEI7407_1189

9. pyruvate:thiamin diphosphate acetaldehydetransferase (decarboxylating), EC 1.2.4.1, 2.2.1.6, 4.1.1.1
   H(+) + H(+) + pyruvate + Thiamine diphosphate ⇌ CO(2) + 2-Hydroxyethyl-ThPP  (intracellular)
   Genes: GEI7407_2555 or GEI7407_2776 or GEI7407_1127 or GEI7407_1261 or GEI7407_3226 or GEI7407_1183 or GEI7407_1189

10. ATP:oxaloacetate carboxy-lyase (transphosphorylating;phosphoenolpyruvate-forming), EC 4.1.1.49
   CO(2) + ADP + phosphoenolpyruvate ⇌ ATP + oxaloacetate  (intracellular)
   Genes: GEI7407_0977 or GEI7407_3411

11. (S)-malate:NAD+ oxidoreductase, EC 1.1.1.299, 1.1.1.37, 1.1.1.38
   H(+) + NADH(2-) + oxaloacetate ⇌ NAD(+) + (S)-malate  (intracellular)
   Genes: GEI7407_3380

12. (S)-malate:NAD+ oxidoreductase (decarboxylating), EC 1.1.1.38, 1.1.1.39, 1.1.1.40, 4.1.1.3
   NAD(+) + (S)-malate ⇌ NADH(2-) + CO(2) + pyruvate  (intracellular)
   Genes: GEI7407_1736

13. phosphate:oxaloacetate carboxy-lyase (adding phosphate;phosphoenolpyruvate-forming), EC 4.1.1.31
   H(+) + oxaloacetate + phosphate ⇌ CO(2) + H2O + phosphoenolpyruvate  (intracellular)
   Genes: GEI7407_3411 or GEI7407_0977

14. pyruvate:ferredoxin 2-oxidoreductase (CoA-acetylating), EC 1.2.7.-, 1.2.7.1
   H(+) + CO(2) + reduced ferredoxin + acetyl-CoA(4-) ⇌ CoA + oxidized ferredoxin + pyruvate  (intracellular)
   Genes: GEI7407_1183 or GEI7407_1189 or GEI7407_2555 or GEI7407_2776 or GEI7407_1923

15. (S)-Lactate:NAD+ oxidoreductase, EC 1.1.1.27
   H(+) + NADH(2-) + pyruvate ⇌ (S)-lactate + NAD(+)  (intracellular)
   Genes: GEI7407_1384

16. (S)-Lactate:ferricytochrome-c 2-oxidoreductase, EC 1.1.2.3
   2 H(+) + pyruvate + 2 ferrocytochrome c ⇌ (S)-lactate + 2 ferricytochrome c  (intracellular)
   Genes: GEI7407_1384

17. (S)-Lactate:oxaloacetate oxidoreductase, EC 1.1.99.7
   pyruvate + (S)-malate ⇌ (S)-lactate + oxaloacetate  (intracellular)
   Genes: GEI7407_1384

18. GTP:oxaloacetate carboxy-lyase (adding GTP;phosphoenolpyruvate-forming), EC 4.1.1.32
   H(+) + oxaloacetate + GTP ⇌ CO(2) + GDP(2-) + phosphoenolpyruvate  (intracellular)
   Genes: GEI7407_0977 or GEI7407_3411

19. ITP:oxaloacetate carboxy-lyase (adding ITP; phosphoenolpyruvate-forming), EC 4.1.1.32, 4.1.1.49
   H(+) + CO(2) + phosphoenolpyruvate + IDP ⇌ ITP(3-) + oxaloacetate  (intracellular)
   Genes: GEI7407_0977 or GEI7407_3411

20. (S)-malate:NADP+ oxidoreductase, EC 1.1.1.299, 1.1.1.82
   H(+) + oxaloacetate + NADPH ⇌ NADP(+) + (S)-malate  (intracellular)
   Genes: GEI7407_3380

21. ATP:pyruvate 2-O-phosphotransferase, EC 2.7.1.40
   pyruvate + ATP ⇌ H(+) + ADP + phosphoenolpyruvate  (intracellular)
   Genes: GEI7407_0396 or GEI7407_1071 or GEI7407_3012 or GEI7407_1688 or GEI7407_2336 or GEI7407_3847

22. ATP:pyruvate,water phosphotransferase, EC 2.7.9.2
   H2O + pyruvate + ATP ⇌ 2 H(+) + AMP + phosphoenolpyruvate + phosphate  (intracellular)
   Genes: GEI7407_1688 or GEI7407_2336 or GEI7407_3847 or GEI7407_0396 or GEI7407_1071

23. NTP:pyruvate O2-phosphotransferase, EC 2.7.1.40
   pyruvate + ribonucleoside triphosphate ⇌ ribonucleoside diphosphate + phosphoenolpyruvate  (intracellular)
   Genes: GEI7407_0396 or GEI7407_1071 or GEI7407_1688 or GEI7407_2336 or GEI7407_3847

24. enzyme N6-(dihydrolipoyl)lysine:NAD+ oxidoreductase, EC 1.8.1.4
   H(+) + NADH(2-) + Enzyme N6-(lipoyl)lysine ⇌ dihydrolipoylprotein + NAD(+)  (intracellular)
   Genes: GEI7407_1189 or GEI7407_1183 or GEI7407_2555 or GEI7407_2776

25. acetaldehyde:NAD+ oxidoreductase (CoA-acetylating), EC 1.2.1.10
   H(+) + NADH(2-) + acetyl-CoA(4-) ⇌ CoA + acetaldehyde + NAD(+)  (intracellular)
   Genes: GEI7407_1921

26. Acetyl-CoA:formate C-acetyltransferase, EC 1.97.1.4, 2.3.1.54
   CoA + pyruvate ⇌ acetyl-CoA(4-) + formate  (intracellular)
   Genes: GEI7407_1183 or GEI7407_1189 or GEI7407_2555 or GEI7407_2776

27. acetyl-CoA:3-methyl-2-oxobutanoate C-acetyltransferase (thioester-hydrolysing, carboxymethyl-forming), EC 2.3.3.13, 4.1.3.12
   H2O + acetyl-CoA(4-) + 3-methyl-2-oxobutanoate ⇌ H(+) + CoA + (2S)-2-isopropylmalate(2-)  (intracellular)
   Genes: GEI7407_1507 or GEI7407_2678

28. Acetyl-CoA:carbon-dioxide ligase (ADP-forming), EC 6.4.1.2
   H(+) + malonyl-CoA(5-) + ADP + phosphate ⇌ acetyl-CoA(4-) + ATP + bicarbonate  (intracellular)
   Genes: GEI7407_1277 or GEI7407_1478 or GEI7407_1566 or GEI7407_2648

29. (R)-S-Lactoylglutathione methylglyoxal-lyase (isomerizing), EC 4.4.1.5
   methylglyoxal + glutathione ⇌ (R)-S-lactoylglutathionate(1-)  (intracellular)
   Genes: GEI7407_3616

30. Succinate:ubiquinone oxidoreductase, EC 1.3.5.1
   succinate(2-) + Ubiquinone ⇌ Ubiquinol + fumarate(2-)  (intracellular)
   Genes: GEI7407_1473 or GEI7407_3373

Genes: GEI7407_2555, GEI7407_2776, GEI7407_1127, GEI7407_1261, GEI7407_3226, GEI7407_1183, GEI7407_1189, GEI7407_1384, GEI7407_0396, GEI7407_1071, GEI7407_3012, GEI7407_1688, GEI7407_2336, GEI7407_3847, GEI7407_0977, GEI7407_3411, GEI7407_3380, GEI7407_1507, GEI7407_2678, GEI7407_1921, GEI7407_0479, GEI7407_3616, GEI7407_1736, GEI7407_3086, GEI7407_1277, GEI7407_1478, GEI7407_1566, GEI7407_2648, GEI7407_3783, GEI7407_1923, GEI7407_1473, GEI7407_3373